# Glyoxylate and dicarboxylate metabolism - Porphyrobacter sp. CACIAM 03H1
KEGG pathway porc00630
Organism: Porphyrobacter sp. CACIAM 03H1 (Prokaryotes > Bacteria > Alphaproteobacteria > Porphyrobacter)
The steps and any description are KEGG's general ones. This genome's genes are matched to them by orthology.
Only part of this genome's gene assignments is listed here.
Class: Metabolism > Carbohydrate metabolism

Glyoxylate cycle (module M00012, complete in this genome)
1. Acetyl-CoA + Oxaloacetate <=> Citrate. Citrate + CoA <=> Acetyl-CoA + H2O + Oxaloacetate (R00351, EC 2.3.3.1). Catalysed by citrate synthase: CBR61_10990.
2. Citrate <=> cis-Aconitate. Citrate <=> cis-Aconitate + H2O (R01325, EC 4.2.1.3). Catalysed by aconitate hydratase A / 2-methylisocitrate dehydratase: acnA (CBR61_04415).
3. cis-Aconitate <=> Isocitrate. Isocitrate <=> cis-Aconitate + H2O (R01900, EC 4.2.1.3). Catalysed by aconitate hydratase A / 2-methylisocitrate dehydratase: acnA.
4. Isocitrate => Glyoxylate. Reaction R00479.
5. Acetyl-CoA + Glyoxylate => (S)-Malate. Reaction R00472 or R00473 then R10612.
6. (S)-Malate <=> Oxaloacetate. (S)-Malate + NAD+ <=> Oxaloacetate + NADH + H+ (R00342, EC 1.1.1.37). Catalysed by malate dehydrogenase: mdh (CBR61_12275).

Further reactions
- Acetyl-CoA => Acetoacetyl-CoA. 2 Acetyl-CoA <=> CoA + Acetoacetyl-CoA (R00238, EC 2.3.1.9). Catalysed by acetyl-CoA C-acetyltransferase: CBR61_11125.
- (2S)-Ethylmalonyl-CoA <=> (2R)-Ethylmalonyl-CoA (R09979, EC 5.1.99.1). Catalysed by methylmalonyl-CoA/ethylmalonyl-CoA epimerase: mce (CBR61_09095).
- Propanoyl-CoA => (S)-Methylmalonyl-CoA. ATP + Propanoyl-CoA + HCO3- <=> ADP + Orthophosphate + (S)-Methylmalonyl-CoA (R01859, EC 6.4.1.3). Catalysed by propionyl-CoA carboxylase beta subunit: CBR61_09085.
- (S)-Methylmalonyl-CoA => (R)-Methylmalonyl-CoA. (R)-Methylmalonyl-CoA <=> (S)-Methylmalonyl-CoA (R02765, EC 5.1.99.1). Catalysed by methylmalonyl-CoA/ethylmalonyl-CoA epimerase: mce.
- 2-Phosphoglycolate => Glycolate. 2-Phosphoglycolate + H2O <=> Glycolate + Orthophosphate (R01334, EC 3.1.3.18). Catalysed by phosphoglycolate phosphatase: CBR61_13440.
- Glycine => L-Serine. 5,10-Methylenetetrahydrofolate + Glycine + H2O <=> Tetrahydrofolate + L-Serine (R00945, EC 2.1.2.1). Catalysed by glycine hydroxymethyltransferase: glyA (CBR61_10135).
- Glycine => Ammonia. Glycine + Tetrahydrofolate + NAD+ <=> 5,10-Methylenetetrahydrofolate + Ammonia + CO2 + NADH + H+ (R01221, EC 1.4.1.27). Catalysed by dihydrolipoyl dehydrogenase: lpdA (CBR61_10690), lpdA (CBR61_12300); glycine cleavage system H protein: gcvH (CBR61_04960).
- L-Glutamate => L-Glutamine. ATP + L-Glutamate + Ammonia <=> ADP + Orthophosphate + L-Glutamine (R00253, EC 6.3.1.2). Catalysed by glutamine synthetase: glnA (CBR61_06425).
- Acetate => Acetyl-CoA. ATP + Acetate + CoA <=> AMP + Diphosphate + Acetyl-CoA (R00235, EC 6.2.1.1). Catalysed by acetyl-CoA synthetase: acs (CBR61_06150).
- 4-Hydroxy-2-oxoglutarate <=> Pyruvate + Glyoxylate (R00470, EC 4.1.3.42). Catalysed by 2-dehydro-3-deoxyphosphogluconate aldolase / (4S)-4-hydroxy-2-oxoglutarate aldolase: CBR61_05875.
- N-Formylderivatives => Formate. 10-Formyltetrahydrofolate + H2O <=> Formate + Tetrahydrofolate (R00944, EC 3.5.1.10). Catalysed by formyltetrahydrofolate deformylase: purU (CBR61_00235).

Modules complete in this genome
- Glyoxylate cycle (M00012)
